AGORA2 Escherichia coli O111 H str 11128: Nucleotide salvage pathway
Organism: Escherichia coli O111 H str 11128
4 reactions and 4 genes.

1. Adenine Phosphoribosyltransferase (ADPT), EC 2.4.2.7, 2.4.2.8
   Adenine + 5-Phospho-alpha-D-ribose 1-diphosphate → AMP + Diphosphate  (cytosol)
   Genes: ECO111_RS02610

2. Guanine Phosphoribosyltransferase (GUAPRT), EC 2.4.2.22, 2.4.2.7, 2.4.2.8
   Guanine + 5-Phospho-alpha-D-ribose 1-diphosphate → GMP + Diphosphate  (cytosol)
   Genes: ECO111_RS00650 or ECO111_RS01545

3. Hypoxanthine Phosphoribosyltransferase (Hypoxanthine) (HXPRT), EC 2.4.2.8
   Hypoxanthine + 5-Phospho-alpha-D-ribose 1-diphosphate → IMP + Diphosphate  (cytosol)
   Genes: ECO111_RS00650

4. uracil phosphoribosyltransferase (UPPRT), EC 2.4.2.9
   5-Phospho-alpha-D-ribose 1-diphosphate + uracil → Diphosphate + UMP  (cytosol)
   Genes: unknown gene and ECO111_RS16820

Genes: ECO111_RS02610, ECO111_RS00650, ECO111_RS01545, ECO111_RS16820